NAD Metabolism in Bacteroides thetaiotaomicron
Subsystem of Bacteroides thetaiotaomicron 7330 (maitevs/proyecto_redes), a genome-scale metabolic model of Bacteroides thetaiotaomicron. It holds 4 reactions and 6 genes.
The model file names no subsystems; reactions are grouped by the subsystem or pathway that their identifiers have in BiGG, VMH, KEGG or MetaCyc, so a group may be only a fragment of its pathway.

reaction | equation | compartment | EC | gene rule | PMID
Purine-Nucleoside Phosphorylase | phosphate + N-Ribosylnicotinamide <-> H+ + Nicotinamide + Alpha-D-ribose 1-phosphate | cytosol | 2.4.2, 2.4.2.1 | Bacteroides_thetaiotaomicron_7330___RAST_CDS_1158 or Bacteroides_thetaiotaomicron_7330___RAST_CDS_3540 | -
Nucleotide phosphatase | H+ + Nicotinate + Alpha-D-ribose 1-phosphate <-> Nicotinate-D-ribonucleoside + phosphate | cytosol | 2.4.2.1 | Bacteroides_thetaiotaomicron_7330___RAST_CDS_1158 or Bacteroides_thetaiotaomicron_7330___RAST_CDS_3540 | -
NAD Synthase (Glutamine-Hydrolysing) | ATP-energy + Deamino-NAD+ + L-glutamine + H2O -> AMP + L-glutamate + H+ + NAD+ + Diphosphate | cytosol | 6.3.5.1 | Bacteroides_thetaiotaomicron_7330___RAST_CDS_3251 | -
Nicotinate D-Ribonucleotide Phosphohydrolase | H2O + Nicotinate-D-ribonucleotide -> Nicotinate-D-ribonucleoside + phosphate | cytosol | 3.1.3.-, 3.1.3.5 | Bacteroides_thetaiotaomicron_7330___RAST_CDS_4432 or Bacteroides_thetaiotaomicron_7330___RAST_CDS_2957 or Bacteroides_thetaiotaomicron_7330___RAST_CDS_4433 | -

Genes: Bacteroides_thetaiotaomicron_7330___RAST_CDS_1158, Bacteroides_thetaiotaomicron_7330___RAST_CDS_3540, Bacteroides_thetaiotaomicron_7330___RAST_CDS_3251, Bacteroides_thetaiotaomicron_7330___RAST_CDS_4432, Bacteroides_thetaiotaomicron_7330___RAST_CDS_2957, Bacteroides_thetaiotaomicron_7330___RAST_CDS_4433